One subsystem of 374_genome (pavan-kumar-s/community_modelling), a genome-scale metabolic model of an organism or community that the file does not name: 8 reactions and 3 genes.

1. L-Asparagine amidohydrolase, EC 3.5.1.38, 3.5.1.1
   H2O + L-Asparagine → NH3 + L-Aspartate  (cytosol)
   Genes: NODE_3_106820_107821
   KEGG R00485; MetaNetX MNXR96056

2. L-Aspartate:2-oxoglutarate aminotransferase, EC 2.6.1.1
   2-Oxoglutarate + L-Aspartate ⇌ L-Glutamate + Oxaloacetate  (cytosol)
   Genes: NODE_1_327083_328207
   KEGG R00355; MetaNetX MNXR96079

3. L-Phenylalanine:2-oxoglutarate aminotransferase, EC 2.6.1.57
   2-Oxoglutarate + L-Phenylalanine ⇌ L-Glutamate + Phenylpyruvate  (cytosol)
   Genes: NODE_1_327083_328207 or NODE_2_317355_316198
   MetaNetX MNXR102631

4. L-Tyrosine:2-oxoglutarate aminotransferase, EC 2.6.1.57
   2-Oxoglutarate + L-Tyrosine ⇌ L-Glutamate + p-hydroxyphenylpyruvate  (cytosol)
   Genes: NODE_1_327083_328207 or NODE_2_317355_316198
   KEGG R00734; MetaNetX MNXR105000

5. L-Cysteine:2-oxoglutarate aminotransferase, EC 2.6.1.1
   2-Oxoglutarate + L-Cysteine ⇌ L-Glutamate + Mercaptopyruvate  (cytosol)
   Genes: NODE_1_327083_328207
   KEGG R00895, R00896; MetaNetX MNXR96990

6. L-Cysteate:2-oxoglutarate aminotransferase, EC 2.6.1.1
   2-Oxoglutarate + L-Cysteate ⇌ L-Glutamate + 3-Sulfopyruvate  (cytosol)
   Genes: NODE_1_327083_328207
   KEGG R02433; MetaNetX MNXR95161

7. 3-Sulfino-L-alanine:2-oxoglutarate aminotransferase, EC 2.6.1.1
   2-Oxoglutarate + 3-Sulfinoalanine ⇌ L-Glutamate + 3-Sulfinopyruvate  (cytosol)
   Genes: NODE_1_327083_328207
   KEGG R02619; MetaNetX MNXR107620

8. L-erythro-4-Hydroxyglutamate:2-oxoglutarate aminotransferase, EC 2.6.1.1
   2-Oxoglutarate + (2S,4R)-2-amino-4-hydroxypentanedioate ⇌ L-Glutamate + (2R)-2-hydroxy-4-oxopentanedioate  (cytosol)
   Genes: NODE_1_327083_328207

Subsystem: L-asparagine degradation III (mammalian)